Transport [erm, lp] in Saccharomyces cerevisiae S288C
Subsystem of Model Exported from COBRA Toolbox (hongzhonglu/yeast_GEM_multi_omics_analysis), a genome-scale metabolic model of Saccharomyces cerevisiae S288C. It holds 78 reactions.

1. laurate transport, ER membrane-lipid particle
   laurate (s_2832) <=> laurate (s_2841)  (cytoplasm)

2. myristate transport, ER membrane-lipid particle
   myristate (s_2835) <=> myristate (s_2844)  (cytoplasm)

3. lignoceric acid transport, ER membrane-lipid particle
   lignoceric acid (s_2869) <=> lignoceric acid (s_2873)  (cytoplasm)

4. cerotic acid transport, ER membrane-lipid particle
   cerotic acid (s_2870) <=> cerotic acid (s_2875)  (cytoplasm)

5. TAG (1-16:0, 2-16:1, 3-16:0) transport, ER membrane-lipid particle
   triglyceride (1-16:0, 2-16:1, 3-16:0) (s_3011) <=> triglyceride (1-16:0, 2-16:1, 3-16:0) (s_3044)  (cytoplasm)

6. TAG (1-16:0, 2-16:1, 3-16:1) transport, ER membrane-lipid particle
   triglyceride (1-16:0, 2-16:1, 3-16:1) (s_3019) <=> triglyceride (1-16:0, 2-16:1, 3-16:1) (s_3059)  (cytoplasm)

7. TAG (1-16:0, 2-16:1, 3-18:0) transport, ER membrane-lipid particle
   triglyceride (1-16:0, 2-16:1, 3-18:0) (s_3027) <=> triglyceride (1-16:0, 2-16:1, 3-18:0) (s_3067)  (cytoplasm)

8. TAG (1-16:0, 2-16:1, 3-18:1) transport, ER membrane-lipid particle
   triglyceride (1-16:0, 2-16:1, 3-18:1) (s_3035) <=> triglyceride (1-16:0, 2-16:1, 3-18:1) (s_3075)  (cytoplasm)

9. TAG (1-16:1, 2-16:1, 3-16:0) transport, ER membrane-lipid particle
   triglyceride (1-16:1, 2-16:1, 3-16:0) (s_3013) <=> triglyceride (1-16:1, 2-16:1, 3-16:0) (s_3048)  (cytoplasm)

10. TAG (1-16:1, 2-16:1, 3-16:1) transport, ER membrane-lipid particle
   triglyceride (1-16:1, 2-16:1, 3-16:1) (s_3021) <=> triglyceride (1-16:1, 2-16:1, 3-16:1) (s_3061)  (cytoplasm)

11. TAG (1-16:1, 2-16:1, 3-18:0) transport, ER membrane-lipid particle
   triglyceride (1-16:1, 2-16:1, 3-18:0) (s_3029) <=> triglyceride (1-16:1, 2-16:1, 3-18:0) (s_3069)  (cytoplasm)

12. TAG (1-16:1, 2-16:1, 3-18:1) transport, ER membrane-lipid particle
   triglyceride (1-16:1, 2-16:1, 3-18:1) (s_3037) <=> triglyceride (1-16:1, 2-16:1, 3-18:1) (s_3077)  (cytoplasm)

13. TAG (1-18:0, 2-16:1, 3-16:0) transport, ER membrane-lipid particle
   triglyceride (1-18:0, 2-16:1, 3-16:0) (s_3015) <=> triglyceride (1-18:0, 2-16:1, 3-16:0) (s_3052)  (cytoplasm)

14. TAG (1-18:0, 2-16:1, 3-16:1) transport, ER membrane-lipid particle
   triglyceride (1-18:0, 2-16:1, 3-16:1) (s_3023) <=> triglyceride (1-18:0, 2-16:1, 3-16:1) (s_3063)  (cytoplasm)

15. TAG (1-18:0, 2-16:1, 3-18:0) transport, ER membrane-lipid particle
   triglyceride (1-18:0, 2-16:1, 3-18:0) (s_3031) <=> triglyceride (1-18:0, 2-16:1, 3-18:0) (s_3071)  (cytoplasm)

16. TAG (1-18:0, 2-16:1, 3-18:1) transport, ER membrane-lipid particle
   triglyceride (1-18:0, 2-16:1, 3-18:1) (s_3039) <=> triglyceride (1-18:0, 2-16:1, 3-18:1) (s_3079)  (cytoplasm)

17. TAG (1-18:1, 2-16:1, 3-16:0) transport, ER membrane-lipid particle
   triglyceride (1-18:1, 2-16:1, 3-16:0) (s_3017) <=> triglyceride (1-18:1, 2-16:1, 3-16:0) (s_3056)  (cytoplasm)

18. TAG (1-18:1, 2-16:1, 3-16:1) transport, ER membrane-lipid particle
   triglyceride (1-18:1, 2-16:1, 3-16:1) (s_3025) <=> triglyceride (1-18:1, 2-16:1, 3-16:1) (s_3065)  (cytoplasm)

19. TAG (1-18:1, 2-16:1, 3-18:0) transport, ER membrane-lipid particle
   triglyceride (1-18:1, 2-16:1, 3-18:0) (s_3033) <=> triglyceride (1-18:1, 2-16:1, 3-18:0) (s_3073)  (cytoplasm)

20. TAG (1-18:1, 2-16:1, 3-18:1) transport, ER membrane-lipid particle
   triglyceride (1-18:1, 2-16:1, 3-18:1) (s_3041) <=> triglyceride (1-18:1, 2-16:1, 3-18:1) (s_3081)  (cytoplasm)

21. TAG (1-16:0, 2-18:1, 3-16:0) transport, ER membrane-lipid particle
   triglyceride (1-16:0, 2-18:1, 3-16:0) (s_3012) <=> triglyceride (1-16:0, 2-18:1, 3-16:0) (s_3046)  (cytoplasm)

22. TAG (1-16:0, 2-18:1, 3-16:1) transport, ER membrane-lipid particle
   triglyceride (1-16:0, 2-18:1, 3-16:1) (s_3020) <=> triglyceride (1-16:0, 2-18:1, 3-16:1) (s_3060)  (cytoplasm)

23. TAG (1-16:0, 2-18:1, 3-18:0) transport, ER membrane-lipid particle
   triglyceride (1-16:0, 2-18:1, 3-18:0) (s_3028) <=> triglyceride (1-16:0, 2-18:1, 3-18:0) (s_3068)  (cytoplasm)

24. TAG (1-16:0, 2-18:1, 3-18:1) transport, ER membrane-lipid particle
   triglyceride (1-16:0, 2-18:1, 3-18:1) (s_3036) <=> triglyceride (1-16:0, 2-18:1, 3-18:1) (s_3076)  (cytoplasm)

25. TAG (1-16:1, 2-18:1, 3-16:0) transport, ER membrane-lipid particle
   triglyceride (1-16:1, 2-18:1, 3-16:0) (s_3014) <=> triglyceride (1-16:1, 2-18:1, 3-16:0) (s_3050)  (cytoplasm)

26. TAG (1-16:1, 2-18:1, 3-16:1) transport, ER membrane-lipid particle
   triglyceride (1-16:1, 2-18:1, 3-16:1) (s_3022) <=> triglyceride (1-16:1, 2-18:1, 3-16:1) (s_3062)  (cytoplasm)

27. TAG (1-16:1, 2-18:1, 3-18:0) transport, ER membrane-lipid particle
   triglyceride (1-16:1, 2-18:1, 3-18:0) (s_3030) <=> triglyceride (1-16:1, 2-18:1, 3-18:0) (s_3070)  (cytoplasm)

28. TAG (1-16:1, 2-18:1, 3-18:1) transport, ER membrane-lipid particle
   triglyceride (1-16:1, 2-18:1, 3-18:1) (s_3038) <=> triglyceride (1-16:1, 2-18:1, 3-18:1) (s_3078)  (cytoplasm)

29. TAG (1-18:0, 2-18:1, 3-16:0) transport, ER membrane-lipid particle
   triglyceride (1-18:0, 2-18:1, 3-16:0) (s_3016) <=> triglyceride (1-18:0, 2-18:1, 3-16:0) (s_3054)  (cytoplasm)

30. TAG (1-18:0, 2-18:1, 3-16:1) transport, ER membrane-lipid particle
   triglyceride (1-18:0, 2-18:1, 3-16:1) (s_3024) <=> triglyceride (1-18:0, 2-18:1, 3-16:1) (s_3064)  (cytoplasm)

31. TAG (1-18:0, 2-18:1, 3-18:0) transport, ER membrane-lipid particle
   triglyceride (1-18:0, 2-18:1, 3-18:0) (s_3032) <=> triglyceride (1-18:0, 2-18:1, 3-18:0) (s_3072)  (cytoplasm)

32. TAG (1-18:0, 2-18:1, 3-18:1) transport, ER membrane-lipid particle
   triglyceride (1-18:0, 2-18:1, 3-18:1) (s_3040) <=> triglyceride (1-18:0, 2-18:1, 3-18:1) (s_3080)  (cytoplasm)

33. TAG (1-18:1, 2-18:1, 3-16:0) transport, ER membrane-lipid particle
   triglyceride (1-18:1, 2-18:1, 3-16:0) (s_3018) <=> triglyceride (1-18:1, 2-18:1, 3-16:0) (s_3058)  (cytoplasm)

34. TAG (1-18:1, 2-18:1, 3-16:1) transport, ER membrane-lipid particle
   triglyceride (1-18:1, 2-18:1, 3-16:1) (s_3026) <=> triglyceride (1-18:1, 2-18:1, 3-16:1) (s_3066)  (cytoplasm)

35. TAG (1-18:1, 2-18:1, 3-18:0) transport, ER membrane-lipid particle
   triglyceride (1-18:1, 2-18:1, 3-18:0) (s_3034) <=> triglyceride (1-18:1, 2-18:1, 3-18:0) (s_3074)  (cytoplasm)

36. TAG (1-18:1, 2-18:1, 3-18:1) transport, ER membrane-lipid particle
   triglyceride (1-18:1, 2-18:1, 3-18:1) (s_3042) <=> triglyceride (1-18:1, 2-18:1, 3-18:1) (s_3082)  (cytoplasm)

37. episterol transport, ER membrane-lipid particle
   episterol (s_3432) <=> episterol (s_3660)  (cytoplasm)

38. fecosterol transport, ER membrane-lipid particle
   fecosterol (s_3435) <=> fecosterol (s_0703)  (cytoplasm)

39. lanosterol transport, ER membrane-lipid particle
   lanosterol (s_3438) <=> lanosterol (s_3665)  (cytoplasm)

40. zymosterol transport, ER membrane-lipid particle
   zymosterol (s_3444) <=> zymosterol (s_1572)  (cytoplasm)

41. ergosteryl palmitoleate transport, ER membrane-lipid particle
   ergosteryl palmitoleate (s_3443) <=> ergosteryl palmitoleate (s_3656)  (cytoplasm)

42. ergosteryl oleate transport, ER membrane-lipid particle
   ergosteryl oleate (s_3442) <=> ergosteryl oleate (s_3658)  (cytoplasm)

43. episteryl palmitoleate transport, ER membrane-lipid particle
   episteryl palmitoleate (s_3434) <=> episteryl palmitoleate (s_3659)  (cytoplasm)

44. episteryl oleate transport, ER membrane-lipid particle
   episteryl oleate (s_3433) <=> episteryl oleate (s_3661)  (cytoplasm)

45. fecosteryl palmitoleate transport, ER membrane-lipid particle
   fecosteryl palmitoleate (s_3437) <=> fecosteryl palmitoleate (s_3662)  (cytoplasm)

46. fecosteryl oleate transport, ER membrane-lipid particle
   fecosteryl oleate (s_3436) <=> fecosteryl oleate (s_3663)  (cytoplasm)

47. lanosteryl palmitoleate transport, ER membrane-lipid particle
   lanosteryl palmitoleate (s_3440) <=> lanosteryl palmitoleate (s_3664)  (cytoplasm)

48. lanosteryl oleate transport, ER membrane-lipid particle
   lanosteryl oleate (s_3439) <=> lanosteryl oleate (s_3666)  (cytoplasm)

49. zymosteryl palmitoleate transport, ER membrane-lipid particle
   zymosteryl palmitoleate (s_3446) <=> zymosteryl palmitoleate (s_3667)  (cytoplasm)

50. zymosteryl oleate transport, ER membrane-lipid particle
   zymosteryl oleate (s_3445) <=> zymosteryl oleate (s_3668)  (cytoplasm)

51. phosphatidylcholine (1-16:0, 2-16:1) transport, ER membrane-lipid particle
   phosphatidylcholine (1-16:0, 2-16:1) (s_3207) <=> phosphatidylcholine (1-16:0, 2-16:1) (s_3693)  (cytoplasm)

52. phosphatidylcholine (1-16:1, 2-16:1) transport, ER membrane-lipid particle
   phosphatidylcholine (1-16:1, 2-16:1) (s_3208) <=> phosphatidylcholine (1-16:1, 2-16:1) (s_3695)  (cytoplasm)

53. phosphatidylcholine (1-18:0, 2-16:1) transport, ER membrane-lipid particle
   phosphatidylcholine (1-18:0, 2-16:1) (s_3209) <=> phosphatidylcholine (1-18:0, 2-16:1) (s_3697)  (cytoplasm)

54. phosphatidylcholine (1-18:1, 2-16:1) transport, ER membrane-lipid particle
   phosphatidylcholine (1-18:1, 2-16:1) (s_3210) <=> phosphatidylcholine (1-18:1, 2-16:1) (s_3699)  (cytoplasm)

55. phosphatidylcholine (1-16:0, 2-18:1) transport, ER membrane-lipid particle
   phosphatidylcholine (1-16:0, 2-18:1) (s_3211) <=> phosphatidylcholine (1-16:0, 2-18:1) (s_3701)  (cytoplasm)

56. phosphatidylcholine (1-16:1, 2-18:1) transport, ER membrane-lipid particle
   phosphatidylcholine (1-16:1, 2-18:1) (s_3212) <=> phosphatidylcholine (1-16:1, 2-18:1) (s_3702)  (cytoplasm)

57. phosphatidylcholine (1-18:0, 2-18:1) transport, ER membrane-lipid particle
   phosphatidylcholine (1-18:0, 2-18:1) (s_3213) <=> phosphatidylcholine (1-18:0, 2-18:1) (s_3703)  (cytoplasm)

58. phosphatidylcholine (1-18:1, 2-18:1) transport, ER membrane-lipid particle
   phosphatidylcholine (1-18:1, 2-18:1) (s_3214) <=> phosphatidylcholine (1-18:1, 2-18:1) (s_3704)  (cytoplasm)

59. phosphatidylethanolamine (1-16:0, 2-16:1) transport, ER membrane-lipid particle
   phosphatidylethanolamine (1-16:0, 2-16:1) (s_3181) <=> phosphatidylethanolamine (1-16:0, 2-16:1) (s_3705)  (cytoplasm)

60. phosphatidylethanolamine (1-16:1, 2-16:1) transport, ER membrane-lipid particle
   phosphatidylethanolamine (1-16:1, 2-16:1) (s_3185) <=> phosphatidylethanolamine (1-16:1, 2-16:1) (s_3706)  (cytoplasm)

61. phosphatidylethanolamine (1-18:0, 2-16:1) transport, ER membrane-lipid particle
   phosphatidylethanolamine (1-18:0, 2-16:1) (s_3187) <=> phosphatidylethanolamine (1-18:0, 2-16:1) (s_3707)  (cytoplasm)

62. phosphatidylethanolamine (1-18:1, 2-16:1) transport, ER membrane-lipid particle
   phosphatidylethanolamine (1-18:1, 2-16:1) (s_3189) <=> phosphatidylethanolamine (1-18:1, 2-16:1) (s_3708)  (cytoplasm)

63. phosphatidylethanolamine (1-16:0, 2-18:1) transport, ER membrane-lipid particle
   phosphatidylethanolamine (1-16:0, 2-18:1) (s_3191) <=> phosphatidylethanolamine (1-16:0, 2-18:1) (s_3686)  (cytoplasm)

64. phosphatidylethanolamine (1-16:1, 2-18:1) transport, ER membrane-lipid particle
   phosphatidylethanolamine (1-16:1, 2-18:1) (s_3193) <=> phosphatidylethanolamine (1-16:1, 2-18:1) (s_3688)  (cytoplasm)

65. phosphatidylethanolamine (1-18:0, 2-18:1) transport, ER membrane-lipid particle
   phosphatidylethanolamine (1-18:0, 2-18:1) (s_3195) <=> phosphatidylethanolamine (1-18:0, 2-18:1) (s_3690)  (cytoplasm)

66. phosphatidylethanolamine (1-18:1, 2-18:1) transport, ER membrane-lipid particle
   phosphatidylethanolamine (1-18:1, 2-18:1) (s_3197) <=> phosphatidylethanolamine (1-18:1, 2-18:1) (s_3692)  (cytoplasm)

67. 1-acylglycerophosphocholine (16:0) transport, ER membrane-lipid particle
   1-acylglycerophosphocholine (16:0) (s_3428) <=> 1-acylglycerophosphocholine (16:0) (s_3694)  (cytoplasm)

68. 1-acylglycerophosphocholine (16:1) transport, ER membrane-lipid particle
   1-acylglycerophosphocholine (16:1) (s_3429) <=> 1-acylglycerophosphocholine (16:1) (s_3696)  (cytoplasm)

69. 1-acylglycerophosphocholine (18:0) transport, ER membrane-lipid particle
   1-acylglycerophosphocholine (18:0) (s_3430) <=> 1-acylglycerophosphocholine (18:0) (s_3698)  (cytoplasm)

70. 1-acylglycerophosphocholine (18:1) transport, ER membrane-lipid particle
   1-acylglycerophosphocholine (18:1) (s_3431) <=> 1-acylglycerophosphocholine (18:1) (s_3700)  (cytoplasm)

71. 1-acylglycerophosphoethanolamine (16:0) transport, ER membrane-lipid particle
   1-acylglycerophosphoethanolamine (16:0) (s_3424) <=> 1-acylglycerophosphoethanolamine (16:0) (s_3685)  (cytoplasm)

72. 1-acylglycerophosphoethanolamine (16:1) transport, ER membrane-lipid particle
   1-acylglycerophosphoethanolamine (16:1) (s_3425) <=> 1-acylglycerophosphoethanolamine (16:1) (s_3687)  (cytoplasm)

73. 1-acylglycerophosphoethanolamine (18:0) transport, ER membrane-lipid particle
   1-acylglycerophosphoethanolamine (18:0) (s_3426) <=> 1-acylglycerophosphoethanolamine (18:0) (s_3689)  (cytoplasm)

74. 1-acylglycerophosphoethanolamine (18:1) transport, ER membrane-lipid particle
   1-acylglycerophosphoethanolamine (18:1) (s_3427) <=> 1-acylglycerophosphoethanolamine (18:1) (s_3691)  (cytoplasm)

75. phosphatidate (1-16:0, 2-18:1) transport, lipid particle-ER membrane
   phosphatidate (1-16:0, 2-18:1) (s_2962) <=> phosphatidate (1-16:0, 2-18:1) (s_2955)  (cytoplasm)

76. phosphatidate (1-16:1, 2-18:1) transport, lipid particle-ER membrane
   phosphatidate (1-16:1, 2-18:1) (s_2963) <=> phosphatidate (1-16:1, 2-18:1) (s_2957)  (cytoplasm)

77. phosphatidate (1-18:0, 2-18:1) transport, lipid particle-ER membrane
   phosphatidate (1-18:0, 2-18:1) (s_2964) <=> phosphatidate (1-18:0, 2-18:1) (s_2959)  (cytoplasm)

78. phosphatidate (1-18:1, 2-18:1) transport, lipid particle-ER membrane
   phosphatidate (1-18:1, 2-18:1) (s_2965) <=> phosphatidate (1-18:1, 2-18:1) (s_2961)  (cytoplasm)